Purine synthesis in Escherichia coli KTE71
Subsystem of AGORA2 Escherichia coli KTE71, a genome-scale metabolic model of Escherichia coli KTE71, version 2.01. It holds 13 reactions and 13 genes.

1. adenylsuccinate lyase, EC 4.3.2.2
   N6-(1,2-Dicarboxyethyl)-AMP ⇌ AMP + Fumarate  (cytosol)
   Genes: (A1UE_RS15390 or WP_000423742.1) or (WP_000423742.1 or A1UE_RS15390)

2. adenylosuccinate lyase, EC 4.3.2.2
   (S)-2-[5-Amino-1-(5-phospho-D-ribosyl)imidazole-4-carboxamido]succinate ⇌ 5-Amino-1-(5-Phospho-D-ribosyl)imidazole-4-carboxamide + Fumarate  (cytosol)
   Genes: (A1UE_RS15390 or WP_000423742.1) or (WP_000423742.1 or A1UE_RS15390)

3. Phosphoribosylaminoimidazolecarboxamide Formyltransferase, EC 2.1.2.3
   10-Formyltetrahydrofolate + 5-Amino-1-(5-Phospho-D-ribosyl)imidazole-4-carboxamide ⇌ 5-Formamido-1-(5-phospho-D-ribosyl)imidazole-4-carboxamide + 5,6,7,8-Tetrahydrofolate  (cytosol)
   Genes: 1182678.3.5032_12.peg

4. IMP Cyclohydrolase, EC 2.1.2.3, 3.5.4.10
   H2O + IMP ⇌ 5-Formamido-1-(5-phospho-D-ribosyl)imidazole-4-carboxamide  (cytosol)
   Genes: 1182678.3.5032_12.peg

5. Glutamine Phosphoribosyldiphosphate Amidotransferase, EC 2.4.2.14
   L-glutamine + H2O + 5-Phospho-alpha-D-ribose 1-diphosphate → L-glutamate + Diphosphate + 5-Phospho-beta-D-ribosylamine  (cytosol)
   Genes: 1182678.3.3144.peg

6. phosphoribosylglycinamide synthetase, EC 6.3.4.13
   ATP + Glycine + 5-Phospho-beta-D-ribosylamine → ADP + N1-(5-Phospho-D-ribosyl)glycinamide + H+ + phosphate  (cytosol)
   Genes: 1182678.3.5031.peg

7. phosphoribosylglycinamide formyltransferase, irreversible, EC 2.1.2.2
   10-Formyltetrahydrofolate + N1-(5-Phospho-D-ribosyl)glycinamide → N2-Formyl-N1-(5-phospho-D-ribosyl)glycinamide + H+ + 5,6,7,8-Tetrahydrofolate  (cytosol)
   Genes: 1182678.3.3311_3.peg

8. Phosphoribosylformylglycinamidine Synthase, EC 6.3.5.3
   ATP + N2-Formyl-N1-(5-phospho-D-ribosyl)glycinamide + L-glutamine + H2O → ADP + 2-(Formamido)-N1-(5-phospho-D-ribosyl)acetamidine + L-glutamate + H+ + phosphate  (cytosol)
   Genes: 1182678.3.3391_5_6.peg or 1182678.3.3391_5_6.peg

9. phosphoribosylaminoimidazole synthase, EC 6.3.3.1
   ATP + 2-(Formamido)-N1-(5-phospho-D-ribosyl)acetamidine → ADP + 5-amino-1-(5-phospho-D-ribosyl)imidazole + 2 H+ + phosphate  (cytosol)
   Genes: 1182678.3.3310_8.peg

10. Phosphoribosylaminoimidazole carboxylase, EC 4.1.1.21
   5-amino-1-(5-phospho-D-ribosyl)imidazole + ATP + Bicarbonate → 5-amino-1-(5-phospho-D-ribosyl)imidazole-4-carboxylate + ADP + H+ + phosphate  (cytosol)
   Genes: 1182678.3.903_9.peg

11. phosphoribosylaminoimidazolesuccinocarboxamide synthase, EC 6.3.2.6
   5-amino-1-(5-phospho-D-ribosyl)imidazole-4-carboxylate + L-aspartate + ATP → (S)-2-[5-Amino-1-(5-phospho-D-ribosyl)imidazole-4-carboxamido]succinate + ADP + H+ + phosphate  (cytosol)
   Genes: 1182678.3.3286_10.peg

12. GAR transformylase-T, EC 2.1.2.-
   ATP + Formate + N1-(5-Phospho-D-ribosyl)glycinamide → ADP + N2-Formyl-N1-(5-phospho-D-ribosyl)glycinamide + H+ + phosphate  (cytosol)
   Genes: A1UE_RS11230 or WP_000173484.1

13. Insosine Kinase, EC 2.7.1.73
   ATP + Inosine → ADP + H+ + IMP  (cytosol)
   Genes: A1UE_RS19230

Genes: A1UE_RS15390, WP_000423742.1, 1182678.3.5032_12.peg, 1182678.3.903_9.peg, 1182678.3.3311_3.peg, A1UE_RS11230, WP_000173484.1, 1182678.3.3144.peg, A1UE_RS19230, 1182678.3.5031.peg, 1182678.3.3310_8.peg, 1182678.3.3286_10.peg, 1182678.3.3391_5_6.peg